Model Exported from COBRA Toolbox (emilpaulitz/PCM): starch synthesis
Organism: an organism or community that the file does not name
14 reactions and 8 genes.

1. G1P adenylyltransferase, EC 2.7.7.27
   Adenosine 5-triphosphate + H+, proton + Glucose 1-phosphate => Diphosphate, Pyrophosphate + ADP-Glucose  (chloroplast)
   Genes: ATTul_0_1G14520 and ATTul_0_2G21590

2. starch synthase, EC 2.4.1.21
   H2O, water + ADP-Glucose => Adenosine 5-diphosphate + H+, proton + Starch, X+1 glucose units  (chloroplast)
   Genes: ATTul_0_3G10200

3. G1P adenylyltransferase, EC 2.7.7.27
   Adenosine 5-triphosphate + H+, proton + Glucose 1-phosphate => Diphosphate, Pyrophosphate + ADP-Glucose  (chloroplast)
   Genes: ATTul_0_1G14520 and ATTul_0_5G26710

4. starch synthase, EC 2.4.1.21
   H2O, water + ADP-Glucose => Adenosine 5-diphosphate + H+, proton + Starch, X+1 glucose units  (chloroplast)
   Genes: ATTul_0_5G30900

5. G1P adenylyltransferase, EC 2.7.7.27
   Adenosine 5-triphosphate + H+, proton + Glucose 1-phosphate => Diphosphate, Pyrophosphate + ADP-Glucose  (chloroplast)
   Genes: ATTul_0_2G21590 and ATTul_0_5G47060

6. starch synthase, EC 2.4.1.21
   ADP-Glucose + Starch, X+1 glucose units => Adenosine 5-diphosphate + H+, proton + Starch, X+2 glucose units  (chloroplast)
   Genes: ATTul_0_3G10200

7. G1P adenylyltransferase, EC 2.7.7.27
   Adenosine 5-triphosphate + H+, proton + Glucose 1-phosphate => Diphosphate, Pyrophosphate + ADP-Glucose  (chloroplast)
   Genes: ATTul_0_5G26710 and ATTul_0_5G47060

8. starch synthase, EC 2.4.1.21
   ADP-Glucose + Starch, X+1 glucose units => Adenosine 5-diphosphate + H+, proton + Starch, X+2 glucose units  (chloroplast)
   Genes: ATTul_0_5G30900

9. G1P adenylyltransferase, EC 2.7.7.27
   Adenosine 5-triphosphate + H+, proton + Glucose 1-phosphate => Diphosphate, Pyrophosphate + ADP-Glucose  (chloroplast)
   Genes: ATTul_0_1G14520 and At1g27680

10. starch synthase, EC 2.4.1.21
   ADP-Glucose + Starch, X+2 glucose units => Adenosine 5-diphosphate + H+, proton + Starch, X+3 glucose units  (chloroplast)
   Genes: ATTul_0_3G10200

11. G1P adenylyltransferase, EC 2.7.7.27
   Adenosine 5-triphosphate + H+, proton + Glucose 1-phosphate => Diphosphate, Pyrophosphate + ADP-Glucose  (chloroplast)
   Genes: ATTul_0_5G47060 and At1g27680

12. starch synthase, EC 2.4.1.21
   ADP-Glucose + Starch, X+2 glucose units => Adenosine 5-diphosphate + H+, proton + Starch, X+3 glucose units  (chloroplast)
   Genes: ATTul_0_5G30900

13. Phosphoglucomutase, EC 5.4.2.2
   beta-D-glucose 6-phosphate => Glucose 1-phosphate  (chloroplast)
   Genes: ATTul_0_5G50380

14. Phosphoglucomutase (reversible), EC 5.4.2.2
   Glucose 1-phosphate => beta-D-glucose 6-phosphate  (chloroplast)
   Genes: ATTul_0_5G50380

Genes: ATTul_0_1G14520, ATTul_0_2G21590, ATTul_0_5G26710, ATTul_0_5G47060, At1g27680, ATTul_0_5G50380, ATTul_0_3G10200, ATTul_0_5G30900